Cardiolipin Biosynthesis CL(10:0/a-13:0/14:0/18:0) (SMP0179162)

Organism: Homo sapiens
Category: Metabolic

Description
Cardiolipin (CL) is an important component of the inner mitochondrial membrane where it constitutes about 20% of the total lipid composition. It is essential for the optimal function of numerous enzymes that are involved in mitochondrial energy metabolism (Wikipedia). Cardiolipin biosynthesis occurs mainly in the mitochondria, but there also exists an alternative synthesis route for CDP-diacylglycerol that takes place in the endoplasmic reticulum. This second route may supplement this pathway. All membrane-localized enzymes are coloured dark green in the image. First, dihydroxyacetone phosphate (or glycerone phosphate) from glycolysis is used by the cytosolic enzyme glycerol-3-phosphate dehydrogenase [NAD(+)] to synthesize sn-glycerol 3-phosphate. Second, the mitochondrial outer membrane enzyme glycerol-3-phosphate acyltransferase esterifies an acyl-group to the sn-1 position of sn-glycerol 3-phosphate to form 1-acyl-sn-glycerol 3-phosphate (lysophosphatidic acid or LPA). Third, the enzyme 1-acyl-sn-glycerol-3-phosphate acyltransferase converts LPA into phosphatidic acid (PA or 1,2-diacyl-sn-glycerol 3-phosphate) by esterifying an acyl-group to the sn-2 position of the glycerol backbone. PA is then transferred to the inner mitochondrial membrane to continue cardiolipin synthesis. Fourth, magnesium-dependent phosphatidate cytidylyltransferase catalyzes the conversion of PA into CDP-diacylglycerol. Fifth, CDP-diacylglycerol--glycerol-3-phosphate 3-phosphatidyltransferase synthesizes phosphatidylglycerophosphate (PGP). Sixth, phosphatidylglycerophosphatase and protein-tyrosine phosphatase dephosphorylates PGP to form phosphatidylglycerol (PG). Last, cardiolipin synthase catalyzes the synthesis of cardiolipin by transferring a phosphatidyl group from a second CDP-diacylglycerol to PG. It requires a divalent metal cation cofactor.

References
PMID 16678169, PMID 21173190, PMID 22409430, PMID 18238778, PMID 24549054, PMID 7772607, PMID 14702039, PMID 17974005